One subsystem of fll2_transposed_filled_constrained (YahyaFarooqi/AntiGEM), a genome-scale metabolic model of Bacillus subtilis subsp. subtilis str. 168: 10 reactions and 15 genes.
The model file names no subsystems; reactions are grouped by the subsystem or pathway that their identifiers have in BiGG, VMH, KEGG or MetaCyc, so a group may be only a fragment of its pathway.

1. Acetylglutamate kinase, EC 2.7.2.8
   N-Acetyl-L-glutamate + ATP → N-Acetyl-L-glutamyl 5-phosphate + ADP  (cytosol)
   Genes: argB
   Rhea 14632, 14631; KEGG R02649; MetaNetX MNXR95256

2. N-acetyl-g-glutamyl-phosphate reductase, EC 1.2.1.38
   N-Acetyl-L-glutamyl 5-phosphate + H+ + NADPH → N-Acetyl-L-glutamate 5-semialdehyde + NADP+ + Phosphate  (cytosol)
   Genes: argC
   Rhea 21590, 21591; KEGG R03443; MetaNetX MNXR95530

3. Acetylornithine transaminase, EC 2.6.1.11
   N-Acetyl-L-glutamate 5-semialdehyde + L-Glutamate → N2-Acetyl-L-ornithine + 2-Oxoglutarate  (cytosol)
   Genes: argD
   Rhea 18051, 18050; KEGG R02283; MetaNetX MNXR95388

4. Argininosuccinate synthase, EC 6.3.4.5
   L-Aspartate + ATP + L-Citrulline → AMP + N(omega)-(L-Arginino)succinate + H+ + Diphosphate  (cytosol)
   Genes: argG
   Rhea 10933, 10935; KEGG R01954; MetaNetX MNXR138060

5. Argininosuccinate lyase, EC 4.3.2.1
   N(omega)-(L-Arginino)succinate → L-Arginine + Fumarate  (cytosol)
   Genes: argH
   Rhea 24021, 24020; KEGG R01086; MetaNetX MNXR138059

6. Carbamoyl-phosphate synthase (glutamine-hydrolysing), EC 6.3.5.5
   2 ATP + L-Glutamine + H2O + Bicarbonate → 2 ADP + Carbamoyl phosphate + L-Glutamate + 2 H+ + Phosphate  (cytosol)
   Genes: (carA and carB) or (pyrAA and pyrAB)
   Rhea 18635, 18633; KEGG R00575; MetaNetX MNXR96485

7. Glutamate 5-kinase, EC 2.7.2.11
   ATP + L-Glutamate → ADP + L-Glutamate 5-phosphate  (cytosol)
   Genes: proB or proJ
   Rhea 14878, 14880; KEGG R00239; MetaNetX MNXR100277

8. Glutamate-5-semialdehyde dehydrogenase, EC 1.2.1.41
   L-Glutamate 5-phosphate + H+ + NADPH → L-Glutamate 5-semialdehyde + NADP+ + Phosphate  (cytosol)
   Genes: proA
   Rhea 19541, 19543; KEGG R03313; MetaNetX MNXR99896

9. L-glutamate 5-semialdehyde dehydratase (spontaneous)
   L-Glutamate 5-semialdehyde → 1-Pyrroline-5-carboxylate + H2O + H+  (cytosol)
   Rhea 28237, 28234; KEGG R03314; MetaNetX MNXR99897

10. Pyrroline-5-carboxylate reductase, EC 1.5.1.2
   1-Pyrroline-5-carboxylate + 2 H+ + NADPH → NADP+ + L-Proline  (cytosol)
   Genes: proCC or proH or proI
   Rhea 14111, 14112; KEGG R01251; MetaNetX MNXR102302

Subsystem: Arginine and proline metabolism